lane122s000604_bin.1.o (franciscozorrilla/soil_auxo): Fatty Acid Degradation
Organism: an organism or community that the file does not name
5 reactions and 5 genes.
The model file names no subsystems; reactions are grouped by the subsystem or pathway that their identifiers have in BiGG, VMH, KEGG or MetaCyc, so a group may be only a fragment of its pathway.

- Crotonoyl-CoA + H+ + NADH → Butanoyl-CoA + NAD+ in the cytosol. Acyl-CoA dehydrogenase (butanoyl-CoA) (EC 1.3.1.44, 1.3.1.9, 1.3.99.2), encoded by k141_24133_flag_1_multi_2_0000_len_2088_1 or k141_47967_flag_1_multi_2_0000_len_3086_4.
- H+ + Trans-Hex-2-enoyl-CoA + NADH ⇌ Hexanoyl-CoA (n-C6:0CoA) + NAD+ in the cytosol. Acyl-CoA dehydrogenase (hexanoyl-CoA) (EC 1.3.1.44), encoded by k141_24133_flag_1_multi_2_0000_len_2088_1.
- NAD+ + Octanoyl-CoA (n-C8:0CoA) ⇌ H+ + NADH + Trans-Oct-2-enoyl-CoA in the cytosol. Acyl-CoA dehydrogenase (octanoyl-CoA) (EC 1.3.99.3), encoded by k141_24133_flag_1_multi_2_0000_len_2088_1.
- ATP + CoA + Tetradecanoate (n-C14:0) → AMP + Diphosphate + Tetradecanoyl-CoA (n-C14:0CoA) in the cytosol. Fatty acid  CoA ligase  tetradecanoate, encoded by k141_24133_flag_1_multi_2_0000_len_2088_2 or k141_408978_flag_1_multi_2_0000_len_1611_2 or k141_75627_flag_1_multi_1_0000_len_1626_1.
- NAD+ + Tetradecanoyl-CoA (n-C14:0CoA) ⇌ H+ + NADH + Trans-Tetradec-2-enoyl-CoA in the cytosol. Acyl-CoA dehydrogenase (tetradecanoyl-CoA) (EC 1.3.99.3), encoded by k141_24133_flag_1_multi_2_0000_len_2088_1.

Genes: k141_24133_flag_1_multi_2_0000_len_2088_1, k141_47967_flag_1_multi_2_0000_len_3086_4, k141_24133_flag_1_multi_2_0000_len_2088_2, k141_408978_flag_1_multi_2_0000_len_1611_2, k141_75627_flag_1_multi_1_0000_len_1626_1